Tyrosine metabolism in Homo sapiens
Subsystem of blankName (saracardoso/Metabolic_Models), a genome-scale metabolic model of Homo sapiens. It holds 53 reactions and 40 genes.

1. MAR04681, EC 4.1.1.28
   H+ + phenylalanine → CO2 + phenethylamine  (cytosol)
   Genes: DDC Closed in the default model.

2. MAR04682, EC 1.4.3.4, 1.4.3.21
   H2O + O2 + phenethylamine → H+ + H2O2 + NH3 + phenylacetaldehyde  (cytosol)
   Genes: AOC1 or MAOB or AOC3 or AOC2 or MAOA Closed in the default model.

3. MAR04683, EC 1.2.1.5, 1.2.1.39
   H2O + NAD+ + phenylacetaldehyde → 2 H+ + NADH + phenylacetate  (cytosol)
   Genes: ALDH3B1 or ALDH3A1 or ALDH3B2 or ALDH1A3
   Evidence: PMID 15230339 Closed in the default model.

4. MAR04686, EC 1.2.1.5
   2 H+ + NADPH + phenylacetate → H2O + NADP+ + phenylacetaldehyde  (cytosol)
   Genes: ALDH3B1 or ALDH3A1 or ALDH3B2 or ALDH1A3
   Evidence: PMID 17379813, 18621017 Closed in the default model.

5. Formation of Tyraminium (MAR11224)
   H+ + NADPH + O2 + phenethylamine → H2O + NADP+ + tyramine  (cytosol)
   Evidence: PMID 23683503 Closed in the default model.

6. MAR08535, EC 2.8.2.1
   PAPS + tyramine → H+ + PAP + tyramine-O-sulfate  (cytosol)
   Genes: SULT1A1 or SULT1A2 or SULT1A4 or SULT1A3 Closed in the default model.

7. Formation of Dopamine (MAR11225)
   H+ + NADPH + O2 + tyramine → dopamine + H2O + NADP+  (cytosol)
   Evidence: PMID 23683503 Closed in the default model.

8. MAR07689, EC 2.8.2.1
   dopamine + PAPS → dopamine-3-O-sulfate + H+ + PAP  (cytosol)
   Genes: SULT1A1 or SULT1A2 or SULT1A4 or SULT1A3

9. Dopamine 4-O-Sulfotransferase (MAR12001), EC 2.8.2.1
   dopamine + PAPS → H+ + PAP + Dopamine 4-O-Sulphate  (cytosol)
   Genes: SULT1A1 or SULT1A3
   Evidence: PMID 23683503

10. Dopamine 4-O-Glucuronidation (MAR12002), EC 2.4.1.17
   dopamine + UDP-glucuronate → H+ + UDP + Dopamine-4-O-Glucuronide  (cytosol)
   Genes: (CHPF and CHSY1) or CSGALNACT1 or CSGALNACT2 or CHSY3
   Evidence: PMID 19116261

11. Dopamine 3-O-Glucuronidation (MAR12003), EC 2.4.1.17
   dopamine + UDP-glucuronate → H+ + UDP + Dopamine-3-O-Glucuronide  (cytosol)
   Genes: (CHPF and CHSY1) or CSGALNACT1 or CSGALNACT2 or CHSY3
   Evidence: PMID 23683503

12. Tyrosinase: Dopamine Oxidation (MAR12004), EC 1.14.18.1
   2 dopamine + O2 → 2 dopamine-O-quinone + 2 H2O  (cytosol)
   Genes: TYR
   Evidence: PMID 10563835

13. Dopamine-O-Quinone Cysteine Addition (MAR12018)
   cysteine + dopamine-O-quinone → 5-S-Cysteinyldopamine  (cytosol)
   Evidence: PMID 9952424 Closed in the default model.

14. MAR04702, EC 4.1.1.-
   homogentisate + NADPH + O2 → CO2 + gentisate aldehyde + H2O + NADP+  (cytosol)

15. MAR04703, EC 1.2.1.29
   gentisate aldehyde + H2O + NAD+ → 2,5-dihydroxybenzoate + 2 H+ + NADH  (cytosol)
   Genes: AOX1
   Evidence: PMID 11569919, 16143537

16. MAR04704, EC 1.2.3.1
   gentisate aldehyde + H2O + O2 → 2,5-dihydroxybenzoate + H+ + H2O2  (cytosol)
   Genes: AOX1
   Evidence: PMID 11569919, 16143537 Closed in the default model.

17. MAR07701, EC 1.11.1.-, 1.6.3.1
   H+ + NADPH + O2 → H2O2 + NADP+  (cytosol)
   Genes: DUOX1 or DUOX2 Closed in the default model.

18. MAR08094
   noradrenaline + PAPS → H+ + norepinephrine sulfate + PAP  (cytosol)
   Genes: SULT1A3

19. MAR08529, EC 1.4.3.6, 1.4.3.21, 1.4.3.22
   H2O + methylamine + O2 → formaldehyde + H+ + H2O2 + NH3  (cytosol)
   Genes: AOC1 or AOC3 or AOC2 Closed in the default model.

20. MAR03935, EC 4.4.1.22
   formaldehyde + GSH ⇌ hydroxymethylglutathione  (cytosol)
   Genes: HMGCL

21. MAR08530, EC 1.1.1.1
   formaldehyde + GSH + NAD+ → formylglutathione + H+ + NADH  (cytosol)
   Genes: ADHFE1 or ADH6 or ADH1A or ADH7 or ADH1B or ADH5 or ADH4 or ADH1C Closed in the default model.

22. MAR08534, EC 2.8.2.1
   PAPS + triiodothyronine → 3,5,3-triiodothyronine-4-sulfate + H+ + PAP  (cytosol)
   Genes: SULT1A1 or SULT1A2 or SULT1A4 or SULT1A3 Closed in the default model.

23. MAR08537, EC 1.14.16.2
   O2 + tetrahydrobiopterin + tyrosine → 4alpha-hydroxytetrahydrobiopterin + L-dopa  (cytosol)
   Genes: TH Closed in the default model.

24. MAR08542, EC 1.14.18.1
   2 L-dopa + O2 → 2 H2O + 2 L-dopaquinone  (cytosol)
   Genes: TYR

25. MAR08541, EC 1.14.18.1
   O2 + 2 tyrosine → 2 L-dopa  (cytosol)
   Genes: TYR Closed in the default model.

26. Methylamine Oxidase (MAR01515), EC 1.4.3.6
   H2O + methylamine + O2 → formaldehyde + H2O2 + NH4+  (cytosol)
   Genes: AOC1 or AOC3 or AOC2
   Evidence: PMID 11136547, 14715500, 9131641 Closed in the default model.

27. Acetylation of Tyrosine (MAR11458), EC 2.3.1.1
   acetyl-CoA + tyrosine → CoA + H+ + N-Acetyl-Tyrosine  (mitochondria)
   Evidence: PMID 7705801, 2507878, 11005799 Closed in the default model.

28. Alternative Route for Formation of Succinylacetone, from Fumarylacetoacetate (MAR11462)
   fumarylacetoacetate + H+ + NADH → NAD+ + Succinyl-Acetoacetate  (cytosol)
   Evidence: PMID 270706, 8790725, 12052898, 16448836, 7246125, 8776026

29. Alternative Route for Formation of Succinylacetone, from Succinyl-Acetoacetate (MAR11464)
   H+ + Succinyl-Acetoacetate → CO2 + Succinylacetone  (cytosol)
   Evidence: PMID 270706, 8790725, 12052898, 16448836, 7246125, 8776026

30. Alternative Route for Formation of Succinylacetone, from Maleylacetoacetate (MAR11463)
   4-maleylacetoacetate + H+ + NADH → NAD+ + Succinyl-Acetoacetate  (cytosol)
   Evidence: PMID 270706, 8790725, 12052898, 16448836, 7246125, 8776026 Closed in the default model.

31. Formation of Vanilpyruvic Acid from Vanilalanine (MAR11467), EC 2.6.1.2
   3-O-methyldopa + AKG → glutamate + Vanilpyruvic Acid  (cytosol)
   Genes: GPT2 or GPT Closed in the default model.

32. Formation of Vanil-Lactate (MAR11468)
   H+ + NADH + Vanilpyruvic Acid → NAD+ + Vanil-Lactate  (cytosol) Closed in the default model.

33. Acetylation of 3-Methoxy-Tyrosine (MAR11470)
   acetyl-CoA + 3-O-methyldopa → CoA + H+ + N-Acetylvanilalanine  (mitochondria) Closed in the default model.

34. 3, 4-Dihydroxyphenylethanol:NADP+ Reductase (MAR12005), EC 1.1.1.2
   3,4-dihydroxyphenylacetaldehyde + H+ + NADPH → NADP+ + 3,4-Dihydroxyphenylethanol  (cytosol)
   Genes: AKR1A1
   Evidence: PMID 10797558

35. Gamma-Glutamyltransferase (MAR12014), EC 2.3.2.2
   H2O + 5-S-glutathionyl-L-dopa → glutamate + 5-S-Cysteinylglycine Dopa  (extracellular)
   Genes: GGT5
   Evidence: PMID 9195564 Closed in the default model.

36. Cysteinylglycine Dipeptidase (MAR12015)
   H2O + 5-S-Cysteinylglycine Dopa → glycine + 5-S-cysteinyldopa  (extracellular)
   Evidence: PMID 9195564 Closed in the default model.

37. MAR04685, EC 1.2.1.5, 1.2.1.39
   H2O + NAD+ + phenylacetaldehyde → 2 H+ + NADH + phenylacetate  (mitochondria)
   Genes: ALDH3B1 or ALDH3A1 or ALDH3B2 or ALDH1A3
   Evidence: PMID 15230339 Closed in the default model.

38. MAR04687, EC 1.2.1.5
   2 H+ + NADPH + phenylacetate → H2O + NADP+ + phenylacetaldehyde  (mitochondria)
   Genes: ALDH3B1 or ALDH3A1 or ALDH3B2 or ALDH1A3
   Evidence: PMID 17379813, 18621017 Closed in the default model.

39. MAR06988, EC 1.11.1.8
   2 H+ + H2O2 + 2 iodide → 2 H2O + iodine  (cytosol)
   Genes: TPO

40. MAR08543, EC 1.11.1.8
   3-iodo-L-tyrosine + iodine → 3,5-diiodo-L-tyrosine + H+ + iodide  (cytosol)
   Genes: TPO

41. MAR08544, EC 1.11.1.8
   iodine + tyrosine → 3-iodo-L-tyrosine + H+ + iodide  (cytosol)
   Genes: TPO

42. MAR08533, EC 1.14.18.1
   2 2-carboxy-2,3-dihydro-5,6-dihydroxyindole + O2 → 2 H2O + 2 L-dopachrome  (cytosol)
   Genes: TYR Closed in the default model.

43. MAR09733
   H+ + L-dopachrome → CO2 + 5,6-dihydroxyindole  (cytosol) Closed in the default model.

44. MAR09734, EC 1.14.18.1
   O2 + 2 5,6-dihydroxyindole → 2 H2O + 2 indole-5,6-quinone  (cytosol)
   Genes: TYR Closed in the default model.

45. MAR08540
   5,6-dihydroxyindole-2-carboxylate + O2 + indole-5,6-quinone → H2O + eumelanin  (cytosol) Closed in the default model.

46. RE3198C (MAR03599)
   H+ + L-dopachrome + NADH → 2-carboxy-2,3-dihydro-5,6-dihydroxyindole + NAD+  (cytosol)
   Evidence: PMID 11744399 Closed in the default model.

47. L-Dopachrome Decarboxylation (MAR12012)
   H+ + L-dopachrome → CO2 + dopaminochrome  (cytosol)
   Evidence: PMID 23683503 Closed in the default model.

48. 2, 3-Dihydro-1H-Indole-5, 6-Dione Tautomerization (MAR12022)
   2,3-Dihydro-1H-Indole-5,6-Dione ⇌ dopaminochrome  (cytosol)

49. Tyrosinase: 5, 6-Dihydroxyindole Oxygen Oxidoreductase (MAR12024), EC 1.14.18.1
   2 dopaminochrome + O2 → 2 H2O + 2 indole-5,6-quinone  (cytosol)
   Genes: TYR
   Evidence: PMID 24548101 Closed in the default model.

50. Leukoaminochrome Autoxidation (MAR12019)
   leukoaminochrome + O2 → H2O2 + 2,3-Dihydro-1H-Indole-5,6-Dione  (cytosol)
   Evidence: PMID 22966478

51. Dt-Diaphorase: NADP Quinone Oxireductase (MAR12020)
   H+ + NADPH + 2,3-Dihydro-1H-Indole-5,6-Dione → leukoaminochrome + NADP+  (cytosol)
   Genes: NQO1
   Evidence: PMID 22966478

52. Dt-Diaphorase: NAD Quinone Oxireductase (MAR12021)
   H+ + NADH + 2,3-Dihydro-1H-Indole-5,6-Dione → leukoaminochrome + NAD+  (cytosol)
   Genes: NQO1
   Evidence: PMID 22966478

53. 2, 3-Dihydro-1H-Indole-5, 6-Dione Glutathione Conjugation (MAR12023), EC 2.5.1.18
   GSH + 2,3-Dihydro-1H-Indole-5,6-Dione → 4-S-Glutathionyl-5,6-Dihydroxyindoline  (cytosol)
   Genes: GSTM2
   Evidence: PMID 24548101 Closed in the default model.

Genes: HMGCL, DDC, AOC1, MAOB, AOC3, AOC2, MAOA, ALDH3B1, ALDH3A1, ALDH3B2, ALDH1A3, AOX1, TPO, SULT1A1, SULT1A2, SULT1A4, SULT1A3, DUOX1, DUOX2, ADHFE1, ADH6, ADH1A, ADH7, ADH1B, ADH5, ADH4, ADH1C, TYR, TH, GPT2, GPT, CHPF, CHSY1, CSGALNACT1, CSGALNACT2, CHSY3, AKR1A1, GGT5, NQO1, GSTM2